One subsystem of Path2Models BMID000000141713, a genome-scale metabolic model of Ureaplasma urealyticum serovar 10 (strain ATCC 33699 / Western): 5 reactions and 4 genes.
The model assigns no subsystems; reactions are grouped by the KEGG pathway of their KEGG reaction, so a group may be only a fragment of its pathway. Arrows are two-way because the pipeline did not curate directions.

- H2O + a triacylglycerol ⇌ H(+) + 1,2-diacyl-sn-glycerol + fatty acid anion in the intracellular. triacylglycerol acylhydrolase (EC 3.1.1.3, 3.1.1.34, 3.1.1.79), encoded by UUR10_0021.
- H2O + 1,2-diacyl-sn-glycerol ⇌ H(+) + a monoacylglycerol + fatty acid anion in the intracellular. 1,2-diacyl-sn-glycerol acylhydrolase (EC 3.1.1.-, 3.1.1.3, 3.1.1.79), encoded by UUR10_0021.
- CoA + a triacylglycerol ⇌ acyl-CoA + 1,2-diacyl-sn-glycerol in the intracellular. acyl-CoA:1,2-diacyl-sn-glycerol O-acyltransferase (EC 2.3.1.20), encoded by UUR10_0021.
- a 1,2-diacylglycerol-3-phosphate + CoA ⇌ 1-acyl-sn-glycerol 3-phosphate + acyl-CoA in the intracellular. acyl-CoA:1-acyl-sn-glycerol-3-phosphate 2-O-acyltransferase (EC 2.3.1.51), encoded by UUR10_0351.
- CoA + 1-acyl-sn-glycerol 3-phosphate ⇌ acyl-CoA + sn-glycerol 3-phosphate(2-) in the intracellular. acyl-CoA:sn-glycerol-3-phosphate 1-O-acyltransferase (EC 2.3.1.15), encoded by UUR10_0197 or UUR10_0448.

Subsystem: Glycerolipid metabolism